One subsystem of BR_LR (itsamit/BovineGut), a genome-scale metabolic model of an organism or community that the file does not name: 14 reactions and 6 genes.
The model file names no subsystems; reactions are grouped by the subsystem or pathway that their identifiers have in BiGG, VMH, KEGG or MetaCyc, so a group may be only a fragment of its pathway.

1. rxn04723, EC 1.2.1.-
   3-Methylsalicylaldehyde + H2O + NAD ⇌ 3-Methylsalicylate + NADH + 2 H+  (c0br)
   Genes: fig|6666666.1104739.peg.1038

2. 2 naphthylmethanol NAD plus oxidoreductase, EC 1.1.1.1
   (2-Naphthyl)methanol + NAD ⇌ NADH + H+ + 2-Naphthaldehyde  (c0br)
   Genes: fig|6666666.1104739.peg.953

3. rxn04737, EC 1.2.1.-
   2-Naphthaldehyde + H2O + NAD ⇌ 2-Naphthoic acid + NADH + 2 H+  (c0br)
   Genes: fig|6666666.1104739.peg.1038

4. salicylaldehyde:NAD+ oxidoreductase, EC 1.2.1.-, 1.2.1.65
   Salicylaldehyde + H2O + NAD ⇌ SALC + NADH + 2 H+  (c0br)
   Genes: fig|6666666.1104739.peg.1038

5. 1 hydroxymethylnaphthalene NAD plus oxidoreductase, EC 1.1.1.1
   1-Naphthalenemethanol + NAD ⇌ NADH + H+ + 1-Naphthaldehyde  (c0br)
   Genes: fig|6666666.1104739.peg.953

6. rxn04727, EC 1.2.1.-
   1-Naphthaldehyde + H2O + NAD ⇌ 1-Naphthoic acid + NADH + 2 H+  (c0br)
   Genes: fig|6666666.1104739.peg.1038

7. rxn04744, EC 1.2.1.-
   4-Hydroxymethylsalicylaldehyde + H2O + NAD ⇌ 4-Hydroxymethylsalicylate + NADH + 2 H+  (c0br)
   Genes: fig|6666666.1104739.peg.1038

8. rxn04723, EC 1.2.1.-
   3-Methylsalicylaldehyde + H2O + NAD ⇌ 3-Methylsalicylate + NADH + 2 H+  (c0lr)
   Genes: fig|6666666.1104740.peg.1033

9. 2 naphthylmethanol NAD plus oxidoreductase, EC 1.1.1.1
   (2-Naphthyl)methanol + NAD ⇌ NADH + H+ + 2-Naphthaldehyde  (c0lr)
   Genes: fig|6666666.1104740.peg.1532 or fig|6666666.1104740.peg.721 or fig|6666666.1104740.peg.1872

10. rxn04737, EC 1.2.1.-
   2-Naphthaldehyde + H2O + NAD ⇌ 2-Naphthoic acid + NADH + 2 H+  (c0lr)
   Genes: fig|6666666.1104740.peg.1033

11. salicylaldehyde:NAD+ oxidoreductase, EC 1.2.1.-, 1.2.1.65
   Salicylaldehyde + H2O + NAD ⇌ SALC + NADH + 2 H+  (c0lr)
   Genes: fig|6666666.1104740.peg.1033

12. 1 hydroxymethylnaphthalene NAD plus oxidoreductase, EC 1.1.1.1
   1-Naphthalenemethanol + NAD ⇌ NADH + H+ + 1-Naphthaldehyde  (c0lr)
   Genes: fig|6666666.1104740.peg.721 or fig|6666666.1104740.peg.1872 or fig|6666666.1104740.peg.1532

13. rxn04727, EC 1.2.1.-
   1-Naphthaldehyde + H2O + NAD ⇌ 1-Naphthoic acid + NADH + 2 H+  (c0lr)
   Genes: fig|6666666.1104740.peg.1033

14. rxn04744, EC 1.2.1.-
   4-Hydroxymethylsalicylaldehyde + H2O + NAD ⇌ 4-Hydroxymethylsalicylate + NADH + 2 H+  (c0lr)
   Genes: fig|6666666.1104740.peg.1033

Genes: fig|6666666.1104739.peg.1038, fig|6666666.1104739.peg.953, fig|6666666.1104740.peg.1033, fig|6666666.1104740.peg.1532, fig|6666666.1104740.peg.721, fig|6666666.1104740.peg.1872

Subsystem: Naphthalene degradation